One subsystem of fuc101 (y1zh2/the-GEM-of-Kosakonia), a genome-scale metabolic model of an organism or community that the file does not name: 150 reactions and 104 genes.
The model file names no subsystems; reactions are grouped by the subsystem or pathway that their identifiers have in BiGG, VMH, KEGG or MetaCyc, so a group may be only a fragment of its pathway.

- 2 Hydroxymethyl phenol [extracellular space] + H+ [extracellular space] ⇌ 2 Hydroxymethyl phenol [cytosol] + H+ [cytosol]. 2  hydroxymethyl phenol transport inout via proton symport, no gene assigned. MetaNetX MNXR94804.
- 2-Phosphoglycolate [extracellular space] + H+ [extracellular space] ⇌ 2-Phosphoglycolate [cytosol] + H+ [cytosol]. 2 Phosphoglycolate transport inout via proton symport, no gene assigned. MetaNetX MNXR94822.
- 4-Hydroxy-L-threonine [extracellular space] → 4-Hydroxy-L-threonine [periplasm]. 4-hydroxy-L-threonine transport, encoded by orf01433 or orf02817 or orf03414. MetaNetX MNXR95025.
- Acetoacetate [extracellular space] ⇌ Acetoacetate [cytosol]. Acetoacetate transport (transport mechanism unknown - evidence from biolog data), no gene assigned.
- N-Acetyl-D-glucosamine [extracellular space] + Phosphoenolpyruvate [cytosol] → N-Acetyl-D-glucosamine 6-phosphate [cytosol] + Pyruvate [cytosol]. N-Acetyl-D-glucosamine transport via PEP:Pyr PTS, encoded by orf00796 or orf03192 or (orf00465 and orf00796). MetaNetX MNXR95253.
- Lactose [extracellular space] + Phosphoenolpyruvate [cytosol] ⇌ Lactose-6-phosphate [cytosol] + Pyruvate [cytosol]. Lactose transport via PEP:Pyr PTS, encoded by orf00037. MetaNetX MNXR101001.
- Ala-Gln [extracellular space] + ATP [cytosol] + H2O [cytosol] → ADP [cytosol] + Ala-Gln [cytosol] + H+ [cytosol] + Phosphate [cytosol]. Dipeptide transport via ABC system ala-gln, no gene assigned.
- L-alanylglycine [extracellular space] + ATP [cytosol] + H2O [cytosol] → ADP [cytosol] + L-alanylglycine [cytosol] + H+ [cytosol] + Phosphate [cytosol]. Dipeptide transport via ABC system ala-gly, no gene assigned.
- Ala-His [extracellular space] + ATP [cytosol] + H2O [cytosol] → ADP [cytosol] + Ala-His [cytosol] + H+ [cytosol] + Phosphate [cytosol]. Dipeptide transport via ABC system ala-his, no gene assigned.
- Ala-Leu [extracellular space] + ATP [cytosol] + H2O [cytosol] → ADP [cytosol] + Ala-Leu [cytosol] + H+ [cytosol] + Phosphate [cytosol]. Dipeptide transport via ABC system ala-leu, no gene assigned.
- Ala-L-Thr-L [extracellular space] + ATP [cytosol] + H2O [cytosol] → ADP [cytosol] + Ala-L-Thr-L [cytosol] + H+ [cytosol] + Phosphate [cytosol]. Dipeptide transport via ABC system ala-thr, no gene assigned.
- L-Alanine [extracellular space] + ATP [cytosol] + H2O [cytosol] → ADP [cytosol] + L-Alanine [cytosol] + H+ [cytosol] + Phosphate [cytosol]. L-alanine transport via ABC system, encoded by orf01470 or orf02562. MetaNetX MNXR95703.
- D-Allose [extracellular space] ⇌ D-Allose [cytosol]. D-Allose transport (transport mechanism unknown - evidence from biolog data), no gene assigned.
- Arbutin 6-phosphate [extracellular space] ⇌ Arbutin 6-phosphate [cytosol]. ARBT6Pt, no gene assigned.
- Arbutin [extracellular space] + Phosphoenolpyruvate [cytosol] → Arbutin 6-phosphate [cytosol] + Pyruvate [cytosol]. Arbutin transport via PEPPyr PTS, encoded by orf00465 and orf00796 and orf02970. Rhea 34943, 34944; MetaNetX MNXR95932.
- L-Arabinose [extracellular space] + H+ [extracellular space] → L-Arabinose [cytosol] + H+ [cytosol]. L-arabinose transport via proton symport, encoded by orf02202. MetaNetX MNXR95936.
- L-Arginine [extracellular space] + L Ornithine [cytosol] ⇌ L-Arginine [cytosol] + L Ornithine [extracellular space]. Arginineornithine antiporter, no gene assigned.
- L-Aspartate [extracellular space] + ATP [cytosol] + H2O [cytosol] → ADP [cytosol] + L-Aspartate [cytosol] + H+ [cytosol] + Phosphate [cytosol]. L-aspartate transport via ABC system (EC 3.6.3.21), encoded by orf01470 or orf02562 or (orf01470 and orf01472). Rhea 29039, 29040; MetaNetX MNXR96103.
- Benzaldehyde [cytosol] ⇌ Benzaldehyde [extracellular space]. Benzaldehyde transport, no gene assigned.
- Cellobiose [extracellular space] → Cellobiose [cytosol]. Cellobiose transport (transport mechanism unknown - evidence from biolog data), no gene assigned.
- ATP [cytosol] + Chsterol c [extracellular space] + H2O [cytosol] → ADP [cytosol] + Chsterol c [cytosol] + H+ [cytosol] + Phosphate [cytosol]. MNXR1163, no gene assigned.
- ATP [cytosol] + Co2+ [extracellular space] + H2O [cytosol] → ADP [cytosol] + Co2+ [cytosol] + H+ [cytosol] + Phosphate [cytosol]. Cobalt transport via ABC system, encoded by orf02941. Rhea 32779, 32780; MetaNetX MNXR96862.
- Chromate [cytosol] + H+ [extracellular space] → Chromate [extracellular space] + H+ [cytosol]. Chromate transport out via proton antiport, no gene assigned. MetaNetX MNXR96913.
- ATP [cytosol] + L-Cysteine [extracellular space] + H2O [cytosol] → ADP [cytosol] + L-Cysteine [cytosol] + H+ [cytosol] + Phosphate [cytosol]. L-cysteine transport via ABC system (EC 3.6.3.21), encoded by orf01470 or orf01472 or orf02562. Rhea 29783, 29784; MetaNetX MNXR97025.
- Chloride [extracellular space] ⇌ Chloride [cytosol]. Major Facilitator(MFS) TCDB:2.A.1.14.6, no gene assigned. Rhea 29823, 29824; MetaNetX MNXR96797.
- Dodecanoate (n-C12:0) [periplasm] + H+ [periplasm] → Dodecanoate (n-C12:0) [cytosol] + H+ [cytosol]. Dodecanoate transport via proton symport, encoded by orf01341. MetaNetX MNXR97210.
- Ala L asp L [extracellular space] + ATP [cytosol] + H2O [cytosol] → ADP [cytosol] + Ala L asp L [cytosol] + H+ [cytosol] + Phosphate [cytosol]. Dipeptide transport via ABC system  ala asp, encoded by orf00045 and orf03433. Rhea 37263, 37264; MetaNetX MNXR97467.
- ATP [cytosol] + Gly glu L [extracellular space] + H2O [cytosol] → ADP [cytosol] + Gly glu L [cytosol] + H+ [cytosol] + Phosphate [cytosol]. Dipeptide transport via ABC system  gly glu, encoded by orf00045 and orf03433. MetaNetX MNXR97468.
- ATP [cytosol] + H2O [cytosol] + Met L ala L C8H16N2O3S [extracellular space] → ADP [cytosol] + H+ [cytosol] + Met L ala L C8H16N2O3S [cytosol] + Phosphate [cytosol]. Dipeptide transport via ABC system  met ala, encoded by orf00045 and orf03433. MetaNetX MNXR97470.
- ATP [cytosol] + Gly asp L [extracellular space] + H2O [cytosol] → ADP [cytosol] + Gly asp L [cytosol] + H+ [cytosol] + Phosphate [cytosol]. Dipeptide transport via ABC system  gly asp, encoded by orf00045 and orf03433. MetaNetX MNXR142734.
- ATP [cytosol] + Gly pro L C7H12N2O3 [extracellular space] + H2O [cytosol] → ADP [cytosol] + Gly pro L C7H12N2O3 [cytosol] + H+ [cytosol] + Phosphate [cytosol]. Dipeptide transport via ABC system  gly pro L, encoded by orf00045 and orf03433. MetaNetX MNXR97472.
- ATP [cytosol] + Cys Gly [extracellular space] + H2O [cytosol] → ADP [cytosol] + Cys Gly [cytosol] + H+ [cytosol] + Phosphate [cytosol]. Dipeptide transport via ABC system  cgly, encoded by orf00045 and orf03433. MetaNetX MNXR96656.
- Ala L glu L [extracellular space] + ATP [cytosol] + H2O [cytosol] → ADP [cytosol] + Ala L glu L [cytosol] + H+ [cytosol] + Phosphate [cytosol]. Dipeptide transport via ABC system  ala glu, encoded by orf00045 and orf03433. MetaNetX MNXR97474.
- ATP [cytosol] + Gly asn L [extracellular space] + H2O [cytosol] → ADP [cytosol] + Gly asn L [cytosol] + H+ [cytosol] + Phosphate [cytosol]. Dipeptide transport via ABC system  gly asn, encoded by orf00045 and orf03433. MetaNetX MNXR97479.
- 1-deoxy-D-xylulose [extracellular space] → 1-deoxy-D-xylulose [periplasm]. 1-deoxy-d-xyluose transport, encoded by orf01433 or orf02817 or orf03414. Rhea 28446, 28447; MetaNetX MNXR97833.
- ATP [cytosol] + Fe2+ [extracellular space] + H2O [cytosol] → ADP [cytosol] + Fe2+ [cytosol] + H+ [cytosol] + Phosphate [cytosol]. Iron (II) transport via ABC system, encoded by orf01141 or orf03735 or (orf00311 and orf01141) or (orf03132 and orf03133). MetaNetX MNXR99504.
- ATP [cytosol] + Fe(III)dicitrate [extracellular space] + H2O [cytosol] → ADP [cytosol] + 2 Citrate [cytosol] + Iron (Fe3+) [cytosol] + H+ [cytosol] + Phosphate [cytosol]. Iron transport from ferric-dicitrate via ABC system, encoded by orf03132 and orf03133.
- Acetate [extracellular space] + Citrate [cytosol] → Acetate [cytosol] + Citrate [extracellular space]. Citrate transport via acetate antiport, encoded by orf00666. MetaNetX MNXR96723.
- ATP [cytosol] + 2 Citrate [extracellular space] + Iron (Fe3+) [extracellular space] + H2O [cytosol] → ADP [cytosol] + 2 Citrate [cytosol] + Iron (Fe3+) [cytosol] + H+ [cytosol] + Phosphate [cytosol]. Iron  III  dicitrate transport via ABC system, encoded by orf03132. MetaNetX MNXR99538.
- Iron (Fe3+) [extracellular space] ⇌ Iron (Fe3+) [cytosol]. Ferric iron uptake, plasma membrane, encoded by orf02744 or (orf02744 and orf02745). Rhea 34971, 34972; MetaNetX MNXR99522.
- ATP [cytosol] + Iron (Fe3+) [extracellular space] + H2O [cytosol] → ADP [cytosol] + Iron (Fe3+) [cytosol] + H+ [cytosol] + Phosphate [cytosol]. Iron (III) transport via ABC system (EC 3.6.3.30), encoded by orf03990. Rhea 12332, 12333; MetaNetX MNXR99525.
- D-Fructose [extracellular space] + Phosphoenolpyruvate [cytosol] → D-Fructose 1-phosphate [cytosol] + Pyruvate [cytosol]. D-fructose transport via PEP:Pyr PTS, encoded by orf00796 or (orf00465 and orf00796) or (orf00465 and orf00467 and orf00796). MetaNetX MNXR99661.
- L-Fucose [extracellular space] → L-Fucose [cytosol]. L-Fucose transport (transport mechanism unknown - evidence from biolog data), no gene assigned.
- ATP [cytosol] + Galactomannan(n=4 repeat units mannose, alpha-1,4 man) [extracellular space] + H2O [cytosol] → ADP [cytosol] + Galactomannan(n=4 repeat units mannose, alpha-1,4 man) [cytosol] + H+ [cytosol] + Phosphate [cytosol]. Galactomannan transport via ABC system, encoded by orf00046 and orf00047. MetaNetX MNXR99989.
- ATP [cytosol] + Galactomannan(n=6 repeat units mannose, alpha-1,4 man) [extracellular space] + H2O [cytosol] → ADP [cytosol] + Galactomannan(n=6 repeat units mannose, alpha-1,4 man) [cytosol] + H+ [cytosol] + Phosphate [cytosol]. Galactomannan transport via ABC system, encoded by orf00046 and orf00047. MetaNetX MNXR99994.
- Galactitol [extracellular space] + Phosphoenolpyruvate [cytosol] → Galactitol 1-phosphate [cytosol] + Pyruvate [cytosol]. Galactitol transport via PEP:Pyr PTS, encoded by orf00796. MetaNetX MNXR100018.
- D-Galacturonate [extracellular space] ⇌ D-Galacturonate [cytosol]. D-Galacturonate transport (transport mechanism unknown - evidence from biolog data), no gene assigned.
- D-Galacturonate [extracellular space] + H+ [extracellular space] → D-Galacturonate [cytosol] + H+ [cytosol]. D-galacturonate transport via proton symport, reversible, encoded by orf03973. MetaNetX MNXR100020.
- D-Galactose [extracellular space] + Phosphoenolpyruvate [cytosol] → D-Galactose 6-phosphate [cytosol] + Pyruvate [cytosol]. Galactose transport via PTS, encoded by orf00037.
- D-Glucosamine [extracellular space] + Phosphoenolpyruvate [cytosol] → D-Glucosamine 6-phosphate [cytosol] + Pyruvate [cytosol]. D-glucosamine transport via PEP:Pyr PTS, encoded by orf00876 or (orf00465 and orf00796). MetaNetX MNXR100034.
- ATP [cytosol] + Gamma-butyrobetaine [extracellular space] + H2O [cytosol] → ADP [cytosol] + Gamma-butyrobetaine [cytosol] + H+ [cytosol] + Phosphate [cytosol]. Gamma butyrobetaine transport in via ABC system, encoded by orf03551. MetaNetX MNXR100052.
- ATP [cytosol] + Glucomannan (n=4 repeat units, glc beta-1,4 man) [extracellular space] + H2O [cytosol] → ADP [cytosol] + Glucomannan (n=4 repeat units, glc beta-1,4 man) [cytosol] + H+ [cytosol] + Phosphate [cytosol]. Glucomannan transport via ABC system, encoded by orf00046 and orf00047. MetaNetX MNXR100182.
- ATP [cytosol] + Glucomannan (n=6 repeat units, glc beta-1,4 man) [extracellular space] + H2O [cytosol] → ADP [cytosol] + Glucomannan (n=6 repeat units, glc beta-1,4 man) [cytosol] + H+ [cytosol] + Phosphate [cytosol]. Glucomannan transport via ABC system, encoded by orf00046 and orf00047. MetaNetX MNXR100187.
- D-Glucuronate [extracellular space] + H+ [extracellular space] → D-Glucuronate [cytosol] + H+ [cytosol]. D-glucuronate transport via proton symport, reversible, encoded by orf02281 or orf03973. Rhea 28955, 28956; MetaNetX MNXR100234.
- ATP [cytosol] + D-Glucose [extracellular space] + H2O [cytosol] → ADP [cytosol] + D-Glucose [cytosol] + H+ [cytosol] + Phosphate [cytosol]. D-glucose transport via ABC system (EC 3.6.3.17), encoded by orf00777 or (orf03740 and orf03742). MetaNetX MNXR100236.
- D-Glucose [extracellular space] + Phosphoenolpyruvate [cytosol] → D-Glucose 6-phosphate [cytosol] + Pyruvate [cytosol]. D-glucose transport via PEP:Pyr PTS, encoded by orf00796 or orf03192 or (orf01131 and orf03192) or (orf00465 and orf00796 and orf03192). MetaNetX MNXR100237.
- ATP [cytosol] + L-Glutamine [extracellular space] + H2O [cytosol] → ADP [cytosol] + L-Glutamine [cytosol] + H+ [cytosol] + Phosphate [cytosol]. L-glutamine transport via ABC system (EC 3.6.3.21), encoded by orf01469 or orf01470 or orf01472 or orf02562 or (orf01470 and orf02562) or (orf01470 and orf01472 and orf02560 and orf02563). Rhea 29895, 29896; MetaNetX MNXR100258.
- ATP [cytosol] + L-Glutamate [extracellular space] + H2O [cytosol] → ADP [cytosol] + L-Glutamate [cytosol] + H+ [cytosol] + Phosphate [cytosol]. L-glutamate transport via ABC system (EC 3.6.3.21), encoded by orf01470 or orf02315 or orf02562 or (orf01470 and orf01472). Rhea 29035, 29036; MetaNetX MNXR100299.
- L-Glutamate [extracellular space] + Sodium [extracellular space] → L-Glutamate [cytosol] + Sodium [cytosol]. Na+/glutamate symport, encoded by orf02512. Rhea 29031, 29032; MetaNetX MNXR100285.
- ATP [cytosol] + Glycine betaine [extracellular space] + H2O [cytosol] → ADP [cytosol] + Glycine betaine [cytosol] + H+ [cytosol] + Phosphate [cytosol]. Glycine betaine transport via ABC system, encoded by orf01163 or orf03551. Rhea 32783, 32784; MetaNetX MNXR100314.
- ATP [cytosol] + Glycerol 3-phosphate [extracellular space] + H2O [cytosol] → ADP [cytosol] + Glycerol 3-phosphate [cytosol] + H+ [cytosol] + Phosphate [cytosol]. Sn-Glycerol 3-phosphate transport via ABC system (EC 3.6.3.20), encoded by orf02307 or orf03743. Rhea 21668, 21669; MetaNetX MNXR100320.
- ATP [cytosol] + Gly-Cys [extracellular space] + H2O [cytosol] → ADP [cytosol] + Gly-Cys [cytosol] + Phosphate [cytosol]. Gly-Cys ABC transporters, no gene assigned.
- ATP [cytosol] + Gly-Gln [extracellular space] + H2O [cytosol] → ADP [cytosol] + Gly-Gln [cytosol] + H+ [cytosol] + Phosphate [cytosol]. Dipeptide transport via ABC system gly-gln, no gene assigned.
- ATP [cytosol] + Gly-Leu [extracellular space] + H2O [cytosol] → ADP [cytosol] + Gly-Leu [cytosol] + Phosphate [cytosol]. Gly-Leu ABC transporters, no gene assigned.
- ATP [cytosol] + Gly-Met [extracellular space] + H2O [cytosol] → ADP [cytosol] + Gly-Met [cytosol] + H+ [cytosol] + Phosphate [cytosol]. Dipeptide transport via ABC system gly-met, no gene assigned.
- ATP [cytosol] + Gly-Phe [extracellular space] + H2O [cytosol] → ADP [cytosol] + Gly-Phe [cytosol] + Phosphate [cytosol]. Gly-Phe ABC transporters, no gene assigned.
- ATP [cytosol] + Gly-Tyr [extracellular space] + H2O [cytosol] → ADP [cytosol] + Gly-Tyr [cytosol] + Phosphate [cytosol]. Gly-Try ABC transporters, no gene assigned.
- ATP [cytosol] + Glycine [periplasm] + H2O [cytosol] → ADP [cytosol] + Glycine [cytosol] + H+ [cytosol] + Phosphate [cytosol]. Glycine transport via ABC system, encoded by orf00413 and orf00414 and orf00415 and orf00416. MetaNetX MNXR100367.
- ATP [cytosol] + Reduced glutathione [extracellular space] + H2O [cytosol] → ADP [cytosol] + Reduced glutathione [cytosol] + H+ [cytosol] + Phosphate [cytosol]. Glutathione transport, encoded by orf01472 or orf01540 or (orf00044 and orf01540) or (orf00045 and orf03433).
- L-gulonate [extracellular space] → L-gulonate [periplasm]. L-gulonate transport, encoded by orf01433 or orf02817 or orf03414. MetaNetX MNXR100474.
- H+ [periplasm] + Hexadecanoate (n-C16:0) [periplasm] → H+ [cytosol] + Hexadecanoate (n-C16:0) [cytosol]. Hexadecanoate transport via proton symport, encoded by orf01343. MetaNetX MNXR100583.
- Mercury charged 2 [extracellular space] ⇌ Mercury charged 2 [cytosol]. Mercury transport, no gene assigned. Rhea 32815, 32816; MetaNetX MNXR100625.
- 3-[(3aS,4S,5R,7aS)-5-hydroxy-7a-methyl-1-oxo-octahydro-1H-indene-4-carboxylate [extracellular space] ⇌ 3-[(3aS,4S,5R,7aS)-5-hydroxy-7a-methyl-1-oxo-octahydro-1H-indene-4-carboxylate [cytosol]. THIA Transport, no gene assigned.
- ATP [cytosol] + H2O [cytosol] + L-Histidine [extracellular space] → ADP [cytosol] + H+ [cytosol] + L-Histidine [cytosol] + Phosphate [cytosol]. L-histidine transport via ABC system (EC 3.6.3.21), encoded by orf01470 or orf02315 or orf02562. Rhea 29891, 29892; MetaNetX MNXR100644.
- H+ [extracellular space] + Hydroquinone [extracellular space] ⇌ H+ [cytosol] + Hydroquinone [cytosol]. Hydroquinone transport inout via proton symport, no gene assigned. MetaNetX MNXR100703.
- Indole 3 acetaldehyde [cytosol] ⇌ Indole 3 acetaldehyde [extracellular space]. Indoleacetaldehyde transport  extracellular, no gene assigned. MetaNetX MNXR100791.
- ATP [cytosol] + H2O [cytosol] + L-Isoleucine [extracellular space] → ADP [cytosol] + H+ [cytosol] + L-Isoleucine [cytosol] + Phosphate [cytosol]. L-isoleucine transport via ABC system, encoded by orf01470 or orf02562. Rhea 29819, 29820; MetaNetX MNXR100821.
- Myo-Inositol [extracellular space] ⇌ Myo-Inositol [cytosol]. Myo-Inositol transport (transport mechanism unknown - evidence from biolog data), no gene assigned.
- ATP [cytosol] + H2O [cytosol] + Myo-Inositol [extracellular space] → ADP [cytosol] + H+ [cytosol] + Myo-Inositol [cytosol] + Phosphate [cytosol]. Inositol transport in via ABC transport, encoded by orf00949. MetaNetX MNXR100846.
- Potassium [extracellular space] ⇌ Potassium [cytosol]. Potassium transport via uniport (facilitated diffusion), no gene assigned. Rhea 29463, 29464; MetaNetX MNXR100950.
- ATP [cytosol] + H2O [cytosol] + Lactose [extracellular space] → ADP [cytosol] + H+ [cytosol] + Lactose [cytosol] + Phosphate [cytosol]. Lactose transport via ABC system (import), encoded by orf00776 and orf00778 and orf00779. MetaNetX MNXR101024.
- ATP [cytosol] + H2O [cytosol] + L-Leucine [extracellular space] → ADP [cytosol] + H+ [cytosol] + L-Leucine [cytosol] + Phosphate [cytosol]. L-leucine transport via ABC system, encoded by orf01470 or orf02562. Rhea 29807, 29808; MetaNetX MNXR101054.
- L-Leucine [periplasm] + Sodium [periplasm] ⇌ L-Leucine [cytosol] + Sodium [cytosol]. L-leucine transport in via sodium symport, encoded by orf03351. Rhea 29263, 29264; MetaNetX MNXR101056.
- H+ [extracellular space] + L-Lysine [cytosol] → H+ [cytosol] + L-Lysine [extracellular space]. L lysine transport out via proton antiport reversible, encoded by orf00738 or orf03928. MetaNetX MNXR101267.
- ATP [cytosol] + H2O [cytosol] + Maltoheptaose [extracellular space] → ADP [cytosol] + H+ [cytosol] + Maltoheptaose [cytosol] + Phosphate [cytosol]. MALTHPabc, encoded by orf00777. MetaNetX MNXR101352.
- ATP [cytosol] + H2O [cytosol] + Maltohexaose [extracellular space] → ADP [cytosol] + H+ [cytosol] + Maltohexaose [cytosol] + Phosphate [cytosol]. Maltohexaose transport via ABC system, encoded by orf00777. MetaNetX MNXR101353.
- ATP [cytosol] + H2O [cytosol] + Maltotriose [extracellular space] → ADP [cytosol] + H+ [cytosol] + Maltotriose [cytosol] + Phosphate [cytosol]. Maltotriose transport via ABC system (EC 3.6.3), encoded by orf00777 or orf03989. MetaNetX MNXR101358.
- ATP [cytosol] + H2O [cytosol] + Maltose [extracellular space] → ADP [cytosol] + H+ [cytosol] + Maltose [cytosol] + Phosphate [cytosol]. Maltose transport via ABC system (EC 3.6.3.19), encoded by orf00777 or orf03989 or (orf03740 and orf03742) or (orf01522 and orf01523 and orf01524). Rhea 22132, 22133; MetaNetX MNXR101362.
- Maltose [extracellular space] + Phosphoenolpyruvate [cytosol] → Maltose 6'-phosphate [cytosol] + Pyruvate [cytosol]. Maltose transport via PEP:Pyr PTS, encoded by (orf00465 and orf00796) or (orf01131 and orf03192). MetaNetX MNXR101363.
- D-Malate [extracellular space] ⇌ D-Malate [cytosol]. D-Malate transport (transport mechanism unknown - evidence from biolog data), no gene assigned.
- ATP [cytosol] + H2O [cytosol] + Mannotetraose [extracellular space] → ADP [cytosol] + H+ [cytosol] + Mannotetraose [cytosol] + Phosphate [cytosol]. Mannotetraose transport via ABC transporter, no gene assigned. MetaNetX MNXR101399.
- D-Mannose [extracellular space] + Phosphoenolpyruvate [cytosol] → D-Mannose 6-phosphate [cytosol] + Pyruvate [cytosol]. D-mannose transport via PEP:Pyr PTS, encoded by orf00467 or orf00796 or orf03192 or (orf00465 and orf00796). MetaNetX MNXR101401.
- ATP [cytosol] + H2O [cytosol] + L-Methionine Sulfoxide [extracellular space] → ADP [cytosol] + H+ [cytosol] + L-Methionine Sulfoxide [cytosol] + Phosphate [cytosol]. L-Methionine S-oxide transport via ABC system, encoded by orf00768.
- ATP [cytosol] + H2O [cytosol] + L-methionine-R-sulfoxide [extracellular space] → ADP [cytosol] + H+ [cytosol] + L-methionine-R-sulfoxide [cytosol] + Phosphate [cytosol]. L-Methionine R-oxide transport via ABC system, encoded by orf00768.
- ATP [cytosol] + H2O [cytosol] + L methionine R oxide [extracellular space] → ADP [cytosol] + H+ [cytosol] + L methionine R oxide [cytosol] + Phosphate [cytosol]. L methionine R oxide transport via ABC system, encoded by orf00766 and orf00767 and orf00768. MetaNetX MNXR101487.
- ATP [cytosol] + H2O [cytosol] + L Methionine S oxide [extracellular space] → ADP [cytosol] + H+ [cytosol] + L Methionine S oxide [cytosol] + Phosphate [cytosol]. L methionine S oxide transport via ABC system, encoded by orf00766 and orf00767 and orf00768. MetaNetX MNXR101482.
- ATP [cytosol] + H2O [cytosol] + L-Methionine [extracellular space] → ADP [cytosol] + H+ [cytosol] + L-Methionine [cytosol] + Phosphate [cytosol]. L-methionine transport via ABC system, encoded by orf00268 or orf01470 or orf02562 or orf03201 or orf03247 or (orf00268 and orf00768) or (orf00268 and orf03201) or (orf00268 and orf00768 and orf03201) or (orf00766 and orf00767 and orf00768). Rhea 29779, 29780; MetaNetX MNXR101489.
- Magnesium [cytosol] → Magnesium [extracellular space]. Magnesium transport in/out via permease (no H+), encoded by orf01310. Rhea 29827, 29828; MetaNetX MNXR101507.
- D-Mannitol 1-phosphate [extracellular space] ⇌ D-Mannitol 1-phosphate [cytosol]. D-Mannitol 1-phosphate transport (transport mechanism unknown - evidence from biolog data), no gene assigned.
- D-Mannitol [extracellular space] + Phosphoenolpyruvate [cytosol] → D-Mannitol 1-phosphate [cytosol] + Pyruvate [cytosol]. Mannitol transport via PEP:Pyr PTS, encoded by orf00796 or orf03821 or (orf00465 and orf00796). MetaNetX MNXR101677.
- ATP [cytosol] + H2O [cytosol] + Manganese [extracellular space] → ADP [cytosol] + H+ [cytosol] + Manganese [cytosol] + Phosphate [cytosol]. Manganese transport via ABC system (EC 3.6.3.35), encoded by orf04000 or (orf00904 and orf00905) or (orf00904 and orf00906) or (orf00905 and orf00906). Rhea 17365, 17366; MetaNetX MNXR101680.
- 4 H+ [cytosol] + Sodium [cytosol] + NADH [cytosol] + Ubiquinone-8 [cytosol] → 3 H+ [periplasm] + Sodium [periplasm] + NAD+ [cytosol] + Ubiquinol-8 [cytosol]. NADH: quinone oxidoreductas, NQR-type, encoded by orf02427. MetaNetX MNXR101878.
- ATP [cytosol] + H2O [cytosol] + Nickel [extracellular space] → ADP [cytosol] + H+ [cytosol] + Nickel [cytosol] + Phosphate [cytosol]. Nickel transport via ABC system (EC 3.6.3.24), encoded by orf02292 or orf03202. Rhea 15557, 15558; MetaNetX MNXR101959.
- H+ [periplasm] + Octadecanoate (n-C18:0) [periplasm] → H+ [cytosol] + Octadecanoate (n-C18:0) [cytosol]. Octadecanoate transport via proton symport, encoded by orf01342. MetaNetX MNXR102142.
- H+ [periplasm] + Octadecenoate (n-C18:1) [periplasm] → H+ [cytosol] + Octadecenoate (n-C18:1) [cytosol]. Octadecenoate transport via proton symport, encoded by orf01342. MetaNetX MNXR102143.
- H+ [extracellular space] + Phenylacetic acid [extracellular space] → H+ [cytosol] + Phenylacetic acid [cytosol]. PACt2r, no gene assigned. MetaNetX MNXR102321.
- Pimelate [extracellular space] → Pimelate [cytosol]. PIMEtr, no gene assigned. MetaNetX MNXR102846.
- 3 Sodium [extracellular space] + Phosphate [extracellular space] → 3 Sodium [cytosol] + Phosphate [cytosol]. Phosphate transport in/out via three Na+ symporter, encoded by orf03832. MetaNetX MNXR102874.
- Propanoyl phosphate [extracellular space] ⇌ Propanoyl phosphate [cytosol]. Propanoyl phosphate transport (transport mechanism unknown - evidence from biolog data), no gene assigned.
- ATP [cytosol] + H2O [cytosol] + Proline-histidine-glutamine tripeptide [extracellular space] → ADP [cytosol] + H+ [cytosol] + Phosphate [cytosol] + Proline-histidine-glutamine tripeptide [cytosol]. Tripeptide Opp3 transport, encoded by orf00046 and orf01541.
- ATP [cytosol] + H2O [cytosol] + L-Proline [extracellular space] → ADP [cytosol] + H+ [cytosol] + Phosphate [cytosol] + L-Proline [cytosol]. L-proline transport via ABC system, encoded by orf01163 or orf01470 or orf02562. Rhea 29815, 29816; MetaNetX MNXR103210.
- ATP [cytosol] + H2O [cytosol] + Putrescine [extracellular space] → ADP [cytosol] + H+ [cytosol] + Phosphate [cytosol] + Putrescine [cytosol]. Putrescine transport via ABC system (EC 3.6.3.31), encoded by orf00949 or orf03990 or orf04107 or (orf00949 and orf03988). Rhea 29995, 29996; MetaNetX MNXR103338.
- Agmatine [periplasm] + Putrescine [cytosol] → Agmatine [cytosol] + Putrescine [periplasm]. Agmatine/putrescine antiporter (periplasm), encoded by orf01239. MetaNetX MNXR95553.
- ATP [cytosol] + H2O [cytosol] + L-Rhamnose [extracellular space] → ADP [cytosol] + H+ [cytosol] + Phosphate [cytosol] + L-Rhamnose [cytosol]. L-rhamnose transport (ATP-dependent), encoded by orf00044 and orf00046 and orf00047. MetaNetX MNXR104040.
- N Ribosylnicotinamide [extracellular space] → N Ribosylnicotinamide [periplasm]. Nicotinamide riboside transport into periplasm, no gene assigned. Rhea 33163, 33164; MetaNetX MNXR104059.
- N Ribosylnicotinamide [periplasm] → N Ribosylnicotinamide [cytosol]. Nicotinamide riboside transport, encoded by orf03022. Rhea 33163, 33164; MetaNetX MNXR104059.
- Phosphoenolpyruvate [cytosol] + Salicin [extracellular space] → Pyruvate [cytosol] + Salicin 6-phosphate [cytosol]. Salicin transport via PEP:Pyr PTS, encoded by orf00465 and orf00796 and orf02970. MetaNetX MNXR104266.
- ATP [cytosol] + H2O [cytosol] + Serine-glutamine-glycine tripeptide [extracellular space] → ADP [cytosol] + H+ [cytosol] + Phosphate [cytosol] + Serine-glutamine-glycine tripeptide [cytosol]. Tripeptide transport, encoded by orf00046 and orf01541.
- H+ [extracellular space] + Shikimate [extracellular space] → H+ [cytosol] + Shikimate [cytosol]. SKMt2, encoded by orf00203. Rhea 28971, 28972; MetaNetX MNXR104393.
- ATP [cytosol] + H2O [cytosol] + Staphyloferrin A [cytosol] → ADP [cytosol] + H+ [cytosol] + Phosphate [cytosol] + Staphyloferrin A [extracellular space]. Siderophore Mediated Iron Acquisition: Staphyloferrin A export, encoded by orf03132 and orf03133.
- ATP [cytosol] + H2O [cytosol] + Iron bound extracellular staphyloferrin B [extracellular space] → ADP [cytosol] + Fe2+ [cytosol] + H+ [cytosol] + Phosphate [cytosol] + Staphyloferrin B [cytosol]. Siderophore Mediated Iron Acquisition: Staphyloferrin A transport via ABC, encoded by orf03132 and orf03133.
- Staphyloferrin B [cytosol] → Staphyloferrin B [extracellular space]. STFRNBt, encoded by orf03369.
- H+ [extracellular space] + Sulfate [extracellular space] → H+ [cytosol] + Sulfate [cytosol]. Sulfate transport in via proton symport, encoded by orf01439. Rhea 28574, 28575; MetaNetX MNXR104466.
- ATP [cytosol] + H2O [cytosol] + Spermidine [extracellular space] → ADP [cytosol] + H+ [cytosol] + Phosphate [cytosol] + Spermidine [cytosol]. Spermidine transport via ABC system (EC 3.6.3.31), encoded by orf00949 or orf03990 or (orf00949 and orf03988). Rhea 29999, 30000; MetaNetX MNXR104494.
- ATP [cytosol] + H2O [cytosol] + Sucrose [periplasm] → ADP [cytosol] + H+ [cytosol] + Phosphate [cytosol] + Sucrose [cytosol]. Sucrose ABC transporter (periplasm), encoded by orf00777. MetaNetX MNXR104639.
- Phosphoenolpyruvate [cytosol] + Sucrose [extracellular space] → Pyruvate [cytosol] + Sucrose 6-phosphate [cytosol]. Sucrose transport via PEP:Pyr PTS, encoded by orf00796 or (orf00465 and orf00796). MetaNetX MNXR104643.
- ATP [cytosol] + H2O [cytosol] + Sulfate [extracellular space] → ADP [cytosol] + H+ [cytosol] + Phosphate [cytosol] + Sulfate [cytosol]. Sulfate transport via ABC system (EC 3.6.3.25), encoded by orf00949 or orf03667 or orf03990. Rhea 10192, 10193; MetaNetX MNXR104655.
- Sulfur [extracellular space] ⇌ Sulfur [cytosol]. Sulfur diffusion, spontaneous (no gene). MetaNetX MNXR138845.
- L-tartrate [extracellular space] ⇌ L-tartrate [cytosol]. L-tartrate transport (transport mechanism unknown - evidence from biolog data), no gene assigned.
- H+ [extracellular space] + Thymine [extracellular space] → H+ [cytosol] + Thymine [cytosol]. Thymine transport inout via proton symport, no gene assigned. MetaNetX MNXR104830.
- ATP [cytosol] + H2O [cytosol] + Trehalose [extracellular space] → ADP [cytosol] + H+ [cytosol] + Phosphate [cytosol] + Trehalose [cytosol]. Trehalose  transport via ABC system, encoded by orf00777 or orf03989. MetaNetX MNXR104930.
- Phosphoenolpyruvate [cytosol] + Trehalose [extracellular space] → Pyruvate [cytosol] + Alpha,alpha'-Trehalose 6-phosphate [cytosol]. Trehalose transport via PEP:Pyr PTS (EC 2.7.1.69), encoded by orf00796 or (orf00465 and orf00796). MetaNetX MNXR104931.
- H+ [extracellular space] + Thiosulfate [extracellular space] → H+ [cytosol] + Thiosulfate [cytosol]. Thiosulfate permease, encoded by orf01613.
- H+ [periplasm] + Tetradecanoate (n-C14:0) [periplasm] → H+ [cytosol] + Tetradecanoate (n-C14:0) [cytosol]. Tetradecanoate transport via proton symport, encoded by orf01341. MetaNetX MNXR104971.
- Trithionate [extracellular space] → Trithionate [periplasm]. Trithionate transport, no gene assigned. MetaNetX MNXR104975.
- H+ [extracellular space] + Uracil [extracellular space] → H+ [cytosol] + Uracil [cytosol]. Uracil transport in via proton symport, encoded by orf01321. Rhea 29239, 29240; MetaNetX MNXR105148.
- ATP [cytosol] + H2O [cytosol] + L-Valine [extracellular space] → ADP [cytosol] + H+ [cytosol] + Phosphate [cytosol] + L-Valine [cytosol]. L-valine transport via ABC system, encoded by orf01470 or orf02562. Rhea 29803, 29804; MetaNetX MNXR105187.
- H+ [extracellular space] + Xanthine [extracellular space] → H+ [cytosol] + Xanthine [cytosol]. Xanthine transport in via proton symport, encoded by orf01321. Rhea 29663, 29664; MetaNetX MNXR105227.
- ATP [cytosol] + H2O [cytosol] + Xylan (4 backbone units, 1 glcur side chain) [extracellular space] → ADP [cytosol] + H+ [cytosol] + Phosphate [cytosol] + Xylan (4 backbone units, 1 glcur side chain) [cytosol]. Oligo-xylan ABC transport, encoded by orf00044 and orf00047 and orf03433. MetaNetX MNXR105251.
- ATP [cytosol] + H2O [cytosol] + Xylobiose [extracellular space] → ADP [cytosol] + H+ [cytosol] + Phosphate [cytosol] + Xylobiose [cytosol]. Xylobiose ABC transport, no gene assigned. MetaNetX MNXR105252.
- ATP [cytosol] + H2O [cytosol] + D-Xylose [extracellular space] → ADP [cytosol] + H+ [cytosol] + Phosphate [cytosol] + D-Xylose [cytosol]. D-xylose transport via ABC system, encoded by (orf04225 and orf04226) or (orf00044 and orf00047 and orf03433). Rhea 29899, 29900; MetaNetX MNXR105268.
- H+ [extracellular space] + D-Xylose [extracellular space] → H+ [cytosol] + D-Xylose [cytosol]. D-xylose transport in via proton symport, encoded by orf02693. Rhea 28959, 28960; MetaNetX MNXR105271.
- ATP [cytosol] + H2O [cytosol] + Zinc [extracellular space] → ADP [cytosol] + H+ [cytosol] + Phosphate [cytosol] + Zinc [cytosol]. Zinc transport via ABC system (EC 3.6.3.5), encoded by orf00155 or orf02804 or (orf02804 and orf03393). Rhea 29795, 29796; MetaNetX MNXR105281.
- Folate [extracellular space] → Folate [cytosol]. Facilitated diffusion, no gene assigned. MetaNetX MNXR105408.
- R Acetoin [extracellular space] + ATP [cytosol] + H2O [cytosol] → R Acetoin [cytosol] + ADP [cytosol] + H+ [cytosol] + Phosphate [cytosol]. Acetoin transport via ABC system, encoded by orf02657 or (orf03317 and orf03318). MetaNetX MNXR95424.
- R Acetoin [cytosol] + ATP [cytosol] + H2O [cytosol] → R Acetoin [extracellular space] + ADP [cytosol] + H+ [cytosol] + Phosphate [cytosol]. Acetoin efflux  via ABC system, encoded by orf03317 and orf03318. MetaNetX MNXR95425.
- ATP [cytosol] + H2O [cytosol] + D-Methionine [extracellular space] → ADP [cytosol] + H+ [cytosol] + D-Methionine [cytosol] + Phosphate [cytosol]. D-methionine transport via ABC system, encoded by orf00768 or (orf00268 and orf03201) or (orf00268 and orf03203) or (orf00766 and orf00767 and orf00768). Rhea 29767, 29768; MetaNetX MNXR101472.
- H+ [extracellular space] + D-Methionine [cytosol] → H+ [cytosol] + D-Methionine [extracellular space]. Methionine antiporter, no gene assigned.
- ATP [cytosol] + H2O [cytosol] + D-Ribose [extracellular space] → ADP [cytosol] + H+ [cytosol] + Phosphate [cytosol] + D-Ribose [cytosol]. D-ribose transport via ABC system (EC 3.6.3.17), encoded by orf00777 or orf04225 or (orf02754 and orf03147) or (orf03740 and orf03742) or (orf03954 and orf04225) or (orf03954 and orf03955 and orf04225). Rhea 29903, 29904; MetaNetX MNXR104034.
- ATP [cytosol] + H2O [cytosol] + D-Ribose [cytosol] → ADP [cytosol] + H+ [cytosol] + Phosphate [cytosol] + D-Ribose [extracellular space]. D ribose transport out via ABC system, encoded by orf03954 and orf03955 and orf04225. Rhea 29903, 29904; MetaNetX MNXR104035.

Genes: orf01433, orf02817, orf03414, orf00796, orf03192, orf00465, orf02657, orf03317, orf03318, orf01239, orf01470, orf02562, orf02970, orf02202, orf01472, orf00666, orf02941, orf01341, orf00045, orf03433, orf01141, orf03735, orf00311, orf03132, orf03133, orf03990, orf02744, orf02745, orf00467, orf00046, orf00047, orf03973, orf00037, orf00876, orf03551, orf02281, orf00777, orf03740, orf03742, orf01131, orf01469, orf02560, orf02563, orf02315, orf02512, orf01163, orf02307, orf03743, orf00413, orf00414, orf00415, orf00416, orf01540, orf00044, orf01343, orf00949, orf00776, orf00778, orf00779, orf03351, orf00738, orf03928, orf03989, orf01522, orf01523, orf01524, orf00768, orf00268, orf03201, orf03203, orf00766, orf00767, orf03247, orf01310, orf03821, orf04000, orf00904, orf00905, orf00906, orf02427, orf02292, orf03202, orf01342, orf03832, orf01541, orf04107, orf03988, orf04225, orf02754, orf03147, orf03954, orf03955, orf03022, orf00203, orf01439, orf03369, orf03667, orf01613, orf01321, orf04226, orf02693, orf00155, orf02804, orf03393

Subsystem: Transport